One subsystem of blankName (saracardoso/Metabolic_Models), a genome-scale metabolic model of Homo sapiens: 19 reactions and 33 genes.

- [protein] + serine => [protein]-L-serine + H2O in the cytosol. MAR07197, no gene assigned. Closed in the default model.
- [protein]-L-serine + UDP-N-acetyl-D-galactosamine => H+ + Tn-antigen + UDP in the Golgi apparatus. MAR07436 (EC 2.4.1.41), encoded by GALNT16 or GALNTL5 or GALNT7 or GALNT18 or GALNT3 or GALNT12 or GALNT8 or GALNT15 or GALNT5 or GALNT6 or GALNT1 or GALNT2 or GALNT13 or GALNT14 or GALNT10 or GALNTL6 or GALNT11 or GALNT9 or GALNT17 or GALNT4 or POC1B-GALNT4. KEGG R05907; MetaNetX MNXR100001, MNXR109937.
- Tn-antigen + UDP-N-acetylglucosamine => core 3 + H+ + UDP in the Golgi apparatus. MAR07174 (EC 2.4.1.147), encoded by B3GNT6. KEGG R05909; MetaNetX MNXR96855.
- core 3 + UDP-N-acetylglucosamine => core 4 + H+ + UDP in the Golgi apparatus. MAR07175 (EC 2.4.1.148), encoded by GCNT3 or B3GNT6. KEGG R05915; MetaNetX MNXR96856.
- Tn-antigen + UDP-N-acetylglucosamine => G00031 + H+ + UDP in the Golgi apparatus. MAR07180 (EC 2.4.1.102), encoded by GCNT3 or GCNT4 or GCNT1. KEGG R05910; MetaNetX MNXR109938.
- G00031 + UDP-galactose => G00032 + H+ + UDP in the Golgi apparatus. MAR07181 (EC 2.4.1.-), encoded by B4GALT5. KEGG R07628; MetaNetX MNXR111230.
- CMP-N-acetylneuraminate + Tn-antigen => CMP + H+ + sialyl-Tn antigen in the Golgi apparatus. MAR07183 (EC 2.4.99.3), encoded by ST6GALNAC1. KEGG R05911; MetaNetX MNXR102026.
- Tn-antigen + UDP-galactose => H+ + T-antigen + UDP in the Golgi apparatus. MAR07438 (EC 2.4.1.122), encoded by C1GALT1 or C1GALT1C1. KEGG R05908; MetaNetX MNXR101800.
- CMP-N-acetylneuraminate + T-antigen => CMP + H+ + sialyl-T antigen in the Golgi apparatus. MAR07171 (EC 2.4.99.4), encoded by ST3GAL1 or ST3GAL4 or ST3GAL2. KEGG R05913; MetaNetX MNXR104147, MNXR108986.
- CMP-N-acetylneuraminate + sialyl-T antigen => CMP + disialyl-T antigen + H+ in the Golgi apparatus. MAR07172 (EC 2.4.99.3), encoded by ST6GALNAC1. KEGG R05914; MetaNetX MNXR102025, MNXR109939.
- T-antigen + UDP-N-acetylglucosamine => core 2 + H+ + UDP in the Golgi apparatus. MAR07440 (EC 2.4.1.102), encoded by GCNT3 or GCNT4 or GCNT1. MetaNetX MNXR96854.
- core 2 + UDP-N-acetylglucosamine => glcnac-alpha-1,4-core 2 + H+ + UDP in the Golgi apparatus. MAR08255 (EC 2.4.1.-), encoded by A4GNT. MetaNetX MNXR95131. Closed in the default model.
- T-antigen + UDP-N-acetylglucosamine => glcnac-alpha-1,4-core 1 + H+ + UDP in the Golgi apparatus. MAR08254 (EC 2.4.1.-), encoded by A4GNT. MetaNetX MNXR95130. Closed in the default model.
- Tn-antigen + UDP-N-acetyl-D-galactosamine => core 5 + H+ + UDP in the Golgi apparatus. MAR08256, no gene assigned. MetaNetX MNXR96858. Closed in the default model.
- Tn-antigen + UDP-N-acetylglucosamine => core 6 + H+ + UDP in the Golgi apparatus. MAR08257, encoded by GCNT1. MetaNetX MNXR96859.
- core 6 + UDP-galactose => F1alpha + H+ + UDP in the Golgi apparatus. MAR08258, no gene assigned. MetaNetX MNXR101801.
- Tn-antigen + UDP-N-acetyl-D-galactosamine => core 7 + H+ + UDP in the Golgi apparatus. MAR08260, no gene assigned. MetaNetX MNXR96860. Closed in the default model.
- Tn-antigen + UDP-galactose => core 8 + H+ + UDP in the Golgi apparatus. MAR08261, no gene assigned. MetaNetX MNXR96863. Closed in the default model.
- UDP-N-acetyl-D-galactosamine + Protein-Linked Serine Or Threonine Residue (O-Glycosylation Site) => H+ + Tn-antigen + UDP in the Golgi apparatus. Galnac Transferase, Golgi Apparatus (EC 2.4.1.41), encoded by GALNT7 or GALNT3 or GALNT12 or GALNT8 or GALNT15 or GALNT5 or GALNT6 or GALNT1 or GALNT2 or GALNT13 or GALNT14 or GALNT10 or GALNT11 or GALNT9 or GALNT4. PMID 10767557, 12417297, 12507512, 12634319, 15147861, 9765313. MetaNetX MNXR100001.

Genes: ST3GAL1, ST3GAL4, ST3GAL2, ST6GALNAC1, B3GNT6, GCNT3, GCNT4, GCNT1, B4GALT5, GALNT16, GALNTL5, GALNT7, GALNT18, GALNT3, GALNT12, GALNT8, GALNT15, GALNT5, GALNT6, GALNT1, GALNT2, GALNT13, GALNT14, GALNT10, GALNTL6, GALNT11, GALNT9, GALNT17, GALNT4, POC1B-GALNT4, C1GALT1, C1GALT1C1, A4GNT

Subsystem: O-glycan metabolism